One subsystem of AGORA 1.03 Corynebacterium ureicelerivorans, a genome-scale metabolic model of Corynebacterium ureicelerivorans: 10 reactions and 4 genes.

1. Cobinamide adenyltransferase, EC 2.5.1.17
   ATP + Cobinamide + H+ ⇌ Adenosyl cobinamide + triphosphate(5-)  (cytosol)
   Genes: unknown gene

2. Adenosyl cobinamide kinase, EC 2.7.1.156
   Adenosyl cobinamide + ATP → Adenosyl cobinamide phosphate + ADP + H+  (cytosol)
   Genes: unknown gene

3. Adenosyl cobinamide phosphate guanyltransferase, EC 2.7.7.62
   Adenosyl cobinamide phosphate + GTP + H+ → Adenosine-GDP-cobinamide + Diphosphate  (cytosol)
   Genes: unknown gene

4. Adenosylcobalamin 5-phosphate synthase, EC 2.7.8.26
   Adenosine-GDP-cobinamide + N1-(alpha-D-ribosyl)-5,6-dimethylbenzimidazole → Adenosylcobalamin + GMP + H+  (cytosol)
   Genes: unknown gene

5. precorrin-8X methylmutase, EC 5.4.99.60
   cobalt-precorrin 8 ⇌ Cobyrinate  (cytosol)
   Genes: g.244935.CDS.1141

6. precorrin-8X methylmutase, EC 5.4.99.61
   H+ + Precorrin 8 → Hydrogenobyrinate  (cytosol)
   Genes: g.244935.CDS.1141

7. alpha-ribazole 5-phosphate phosphatase, EC 3.1.3.73
   N1-(5-Phospho-alpha-D-ribosyl)-5,6-dimethylbenzimidazole + H2O → phosphate + N1-(alpha-D-ribosyl)-5,6-dimethylbenzimidazole  (cytosol)
   Genes: unknown gene

8. sirohydrochlorin cobaltochelatase, irreversible
   Co2+ + sirohydrochlorin → cobalt-precorrin 2 + H+  (cytosol)
   Genes: g.244935.CDS.1002

9. S adenosyl L methionine uroporphyrinogen III C methyltransferase
   S-Adenosyl-L-methionine + Uroporphyrinogen III ⇌ S-Adenosyl-L-homocysteine + H+ + Precorrin 1  (cytosol)
   Genes: g.244935.CDS.230 or g.244935.CDS.1939

10. S adenosyl L methionine precorrin 1 C methyltransferase
   S-Adenosyl-L-methionine + Precorrin 1 ⇌ S-Adenosyl-L-homocysteine + dihydrosirohydrochlorin  (cytosol)
   Genes: g.244935.CDS.230 or g.244935.CDS.1939

Subsystem: Vitamin B12 metabolism